KBase model GCF_000163895.2, a genome-scale metabolic model of Filifactor alocis ATCC 35896: subsystems with one or two reactions
The model file names no subsystems; reactions are grouped by the subsystem or pathway that their identifiers have in BiGG, VMH, KEGG or MetaCyc, so a group may be only a fragment of its pathway.

Biosynthesis of siderophore group nonribosomal peptides
- H2O + Isochorismate => Pyruvate + 2,3-Dihydroxy-2,3-dihydrobenzoate in the cytosol. Isochorismate pyruvate-hydrolase (EC 3.3.2.1), encoded by HMPREF0389_RS02845 and HMPREF0389_RS04870.

Cysteine Metabolism
- H2S2O3 + O-Acetyl-L-serine + trdrd => Acetate + H+ + Sulfite + L-Cysteine + trdox in the cytosol. O3-acetyl-L-serine:thiosulfate 2-amino-2-carboxyethyltransferase (reducing, L-cysteine-forming) (EC 2.5.1.47, 2.5.1.49), encoded by cysK [HMPREF0389_RS05990].

Taurine and hypotaurine metabolism
- ATP + Acetate <=> ADP + Acetylphosphate in the cytosol. ATP:acetate phosphotransferase (EC 2.7.2.1, 2.7.2.15), encoded by HMPREF0389_RS05050 and HMPREF0389_RS03230.
- Phosphate + Acetyl-CoA <=> CoA + Acetylphosphate in the cytosol. acetyl-CoA:phosphate acetyltransferase (EC 2.3.1.8), encoded by pta [HMPREF0389_RS07010].

Transport, Vacuolar
- H2O [cytosol] => H2O [extracellular space]. H2Ot5, no gene assigned.

Purine and Pyrimidine Biosynthesis
- S-Dihydroorotate + Menaquinone 8 => Orotate + Menaquinol 8 in the cytosol. dihydroorotic acid (menaquinone-8) (EC 1.3.3.1), encoded by HMPREF0389_RS06250 and HMPREF0389_RS06245.

Streptomycin biosynthesis
- dTDPglucose => H2O + dTDP-4-oxo-6-deoxy-D-glucose in the cytosol. dTDPglucose 4,6-hydro-lyase (EC 4.2.1.46), encoded by HMPREF0389_RS05325.

poly(ribitol phosphate) wall teichoic acid biosynthesis I (B. subtilis)
- UDP-N-acetyl-D-mannosamine + Undecaprenyl diphospho N-acetyl-glucosamine <=> UDP + N-Acetyl-beta-D-mannosaminyl-1,4-N-acetyl-D- glucosaminyldiphosphoundecaprenol in the cytosol. UDP-N-acetyl-D-mannosamine:N-acetyl-beta-D-glucosaminyldiphosphoundecaprenol beta-1,4-N-acetylmannosaminyltransferase (EC 2.4.1.187), encoded by HMPREF0389_RS07660.

Teichoic acid biosynthesis
- Isopentenyldiphosphate + all-trans-Hexaprenyl diphosphate => PPi + H+ + all-trans-Heptaprenyl diphosphate in the cytosol. trans-hexaprenyltranstransferase (EC 2.5.1.-, 2.5.1.30), encoded by HMPREF0389_RS01070 or HMPREF0389_RS01735.

superpathway of phospholipid biosynthesis I (bacteria)
- Glycerol-3-phosphate + strcoa => CoA + 1-octadecanoyl-sn-glycerol 3-phosphate in the cytosol. acyl-CoA:sn-glycerol-3-phosphate 1-O-acyltransferase (EC 2.3.1.15), encoded by plsX [HMPREF0389_RS05875] and plsY [HMPREF0389_RS05975].

Carbon fixation in photosynthetic organisms
- Sedoheptulose 1,7-bisphosphate <=> Glycerone-phosphate + D-Erythrose4-phosphate in the cytosol. Sedoheptulose 1,7-bisphosphate D-glyceraldehyde-3-phosphate-lyase (EC 4.1.2.-, 4.1.2.13), encoded by HMPREF0389_RS02970.
- D-fructose-6-phosphate + Glyceraldehyde3-phosphate <=> D-Xylulose5-phosphate + D-Erythrose4-phosphate in the cytosol. D-Fructose 6-phosphate:D-glyceraldehyde-3-phosphate glycolaldehyde transferase (EC 2.2.1.1), encoded by HMPREF0389_RS07920 or HMPREF0389_RS07915.

Galactose metabolism
- ATP + D-Tagatose 6-phosphate <=> ADP + H+ + D-Tagatose 1,6-biphosphate in the cytosol. ATP:D-tagatose-6-phosphate 1-phosphotransferase (EC 2.7.1.11, 2.7.1.144, 2.7.1.56), encoded by pfkA [HMPREF0389_RS01230].

Lipopolysaccharide biosynthesis
- H2O + D-Glycero-D-manno-heptose1-7-bisphosphate => Phosphate + D-Glycero-D-manno-heptose1-phosphate in the cytosol. D-glycero-beta-D-manno-heptose 1,7-bisphosphate 7-phosphohydrolase (EC 3.1.3.82), encoded by HMPREF0389_RS04275.

Lysine degradation
- 2-Oxo-6-aminocaproate => H2O + H+ + delta1-Piperideine-2-carboxylate in the cytosol. 6-Amino-2-oxohexanoate cyclation, no gene assigned.
- NADH + H+ + Crotonyl-CoA => NAD + Butyryl-CoA in the cytosol. Butanoyl-CoA:(acceptor) 2,3-oxidoreductase (EC 1.3.1.44, 1.3.8.1), encoded by HMPREF0389_RS06030.

Oxidoreduction of electron transfer metabolites
- NADH [cytosol] + 4.5 H+ [cytosol] + Ubiquinone-8 [cytosol] <=> NAD [cytosol] + 3.5 H+ [extracellular space] + Ubiquinol-8 [cytosol]. NADH dehydrogenase (ubiquinone-8 & 3.5 protons) (EC 1.6.5.3), encoded by HMPREF0389_RS00110.

rubber biosynthesis
- Isopentenyldiphosphate + Farnesyldiphosphate => PPi + H+ + trans,trans,cis-Geranylgeranyl diphosphate in the cytosol. Farnesyl diphosphate:Isopentenyl diphosphate farnesyl cistransferase (EC 2.5.1.-), encoded by HMPREF0389_RS02630.

Propanoate metabolism
- Phosphate + Propionyl-CoA <=> CoA + Propionyl phosphate in the cytosol. propanoyl-CoA:phosphate propanoyltransferase (EC 2.3.1.-, 2.3.1.222, 2.3.1.8), encoded by pta [HMPREF0389_RS07010].
- ATP + Propionate <=> ADP + Propionyl phosphate in the cytosol. ATP:propanoate phosphotransferase (EC 2.7.2.1, 2.7.2.15), encoded by HMPREF0389_RS05050 and HMPREF0389_RS03230.

Glutathione metabolism
- H2O + Cys-Gly <=> Glycine + L-Cysteine in the cytosol. L-cysteinylglycine dipeptidase (EC 3.4.11.1, 3.4.11.2, 3.4.11.23), encoded by map [HMPREF0389_RS06430] or HMPREF0389_RS04875 or HMPREF0389_RS03930 or (HMPREF0389_RS06180 and HMPREF0389_RS02550).
- L-Glutamate + Cys-Gly => H2O + GSH in the cytosol. glutathione gamma-glutamylaminopeptidase (EC 2.3.2.2, 3.4.19.13), no gene assigned.

ATP biosynthesis
- ADP [cytosol] + Phosphate [cytosol] + 4 H+ [extracellular space] <=> H2O [cytosol] + ATP [cytosol] + 3 H+ [cytosol]. F(1)-ATPase (EC 3.6.3.14, 7.1.2.2), encoded by atpG [HMPREF0389_RS04190] and atpC [HMPREF0389_RS04180] and HMPREF0389_RS08730 and atpD [HMPREF0389_RS04185] and atpA [HMPREF0389_RS04195] and atpH [HMPREF0389_RS04200].

Biotin metabolism
- S-Adenosyl-L-methionine + 8-Amino-7-oxononanoate <=> 7-8-Diaminononanoate + S-Adenosyl-4-methylthio-2-oxobutanoate in the cytosol. S-Adenosyl-L-methionine:8-amino-7-oxononanoate aminotransferase (EC 2.6.1.62), encoded by bioA [HMPREF0389_RS03570].
- ATP + CO2 + 7-8-Diaminononanoate => ADP + Phosphate + 3 H+ + Dethiobiotin in the cytosol. 7,8-Diaminononanoate:carbon-dioxide cyclo-ligase (EC 6.3.3.3), encoded by bioD [HMPREF0389_RS03575].

D-Alanine metabolism
- L-Alanine <=> D-Alanine in the cytosol. alanine racemase (EC 5.1.1.1), encoded by alr [HMPREF0389_RS04790] and alr [HMPREF0389_RS01430].
- ATP + 2 D-Alanine => ADP + Phosphate + H+ + Ala-Ala in the cytosol. D-AlanineD-Alanine ligase (ADP-forming) (EC 6.3.2.4), no gene assigned.

ophiobolin F biosynthesis
- Isopentenyldiphosphate + Geranylgeranyl diphosphate => PPi + H+ + pendp in the cytosol. geranylgeranyl-diphosphate:isopentenyl-diphosphate transtransferase (EC 2.5.1.81), encoded by HMPREF0389_RS01070 or HMPREF0389_RS01735.

enterobacterial common antigen biosynthesis
- UDP-N-acetylglucosamine + Undecaprenylphosphate <=> UMP + Undecaprenyl diphospho N-acetyl-glucosamine in the cytosol. UDP-N-acetyl-D-glucosamine:undecaprenyl-phosphate N-acetyl-D-glucosamine phosphotransferase (EC 2.7.8.33), encoded by HMPREF0389_RS07210.

Quinone Biosynthesis
- Isopentenyldiphosphate + pendp => PPi + H+ + all-trans-Hexaprenyl diphosphate in the cytosol. PPTT (EC 2.5.1.-, 2.5.1.33), encoded by HMPREF0389_RS01070 or HMPREF0389_RS01735.

Transport, extracellular
- Phosphate [extracellular space] + 3 Na+ [extracellular space] <=> Phosphate [cytosol] + 3 Na+ [cytosol]. phosphate transport in/out via three Na+ symporter (EC 2.A.58.-.-), encoded by HMPREF0389_RS01745.
- Ca2+ [extracellular space] + H+ [cytosol] => Ca2+ [cytosol] + H+ [extracellular space]. calcium transport in/out via proton antiporter (EC 2.A.19.-.-), no gene assigned.

Channel-type facilitator
- H+ [extracellular space] + K+ [cytosol] <=> H+ [cytosol] + K+ [extracellular space]. potassium transport out via proton antiport (EC 2.A.37.-.-), encoded by HMPREF0389_RS08525 or trkA [HMPREF0389_RS08530].

Styrene degradation
- H2O + Acrylamide => NH3 + Acrylate in the cytosol. AMID5 (EC 3.5.1.4), encoded by HMPREF0389_RS02650.
- H2O + NAD + Homogentisate => NADH + O2 + H+ + 2-Hydroxyphenylacetate in the cytosol. rxn03750 (EC 1.14.13.-), no gene assigned.

Nucleotide Metabolism
- AMP + Triphosphate <=> ADP + PPi in the cytosol. adenylate kinase (Inorganic triphosphate), encoded by HMPREF0389_RS06435.

superpathway of histidine, purine, and pyrimidine biosynthesis
- S-Dihydroorotate + Ubiquinone-8 => Orotate + Ubiquinol-8 in the cytosol. (S)-dihydroorotate:quinone oxidoreductase (EC 1.3.3.1, 1.3.5.2), encoded by HMPREF0389_RS06250 and HMPREF0389_RS06245.

sedoheptulose bisphosphate bypass
- ATP + Sedoheptulose7-phosphate <=> ADP + H+ + Sedoheptulose 1,7-bisphosphate in the cytosol. ATP:Sedoheptulose 7-phosphate 1-phosphotransferase (EC 2.7.1.11), encoded by pfkA [HMPREF0389_RS01230].

Pentose and glucuronate interconversions
- H2O + NADP + 2,5-Dioxopentanoate => NADPH + 2-Oxoglutarate + 2 H+ in the cytosol. 2,5-dioxopentanoate:NADP+ 5-oxidoreductase (EC 1.2.1.26, 1.2.1.3), no gene assigned.

Caffeine metabolism
- H2O + NAD + Formaldehyde + XAN => NADH + O2 + H+ + 3-Methylxanthine in the cytosol. rxn07757 (EC 1.13.12.-), no gene assigned.
- H2O + NAD + Formaldehyde + 3-Methylxanthine => NADH + O2 + H+ + Theophylline in the cytosol. rxn07763 (EC 1.13.12.-), no gene assigned.

Chloroalkane and chloroalkene degradation
- NADH + Formate + 2 H+ => H2O + NAD + Formaldehyde in the cytosol. Formaldehyde:NAD+ oxidoreductase (EC 1.2.1.46), no gene assigned.

superpathway of branched chain amino acid biosynthesis
- NADPH + H+ + 2-Aceto-2-hydroxybutanoate => NADP + 2,3-Dihydroxy-3-methylvalerate in the cytosol. ketol-acid reductoisomerase (2-Acetolactate) (EC 1.1.1.86), no gene assigned.

trehalose biosynthesis I
- UDP + Trehalose 6-phosphate => UDP-glucose + D-glucose-6-phosphate in the cytosol. UDPglucose:D-glucose-6-phosphate 1-alpha-D-glucosyltransferase (EC 2.4.1.15), no gene assigned.

Cofactor Metabolism
- 4-Oxobutanoate + Isochorismate => Pyruvate + SHCHC in the cytosol. 2-succinyl-6-hydroxy-2,4-cyclohexadiene-1-carboxylate synthase, no gene assigned.

NAD de novo biosynthesis II (from tryptophan)
- L-Alanine + H+ + 3-Hydroxyanthranilate => H2O + 3-Hydroxykynurenine in the cytosol. Kynureninase (EC 3.7.1.3), no gene assigned.
- H2O + NADP + 3-Hydroxykynurenine => NADPH + O2 + H+ + L-Kynurenine in the cytosol. Kynurenine 3-monooxygenase (EC 1.14.13.9), no gene assigned.

superpathway of chorismate metabolism
- H2O + GTP => Formate + H+ + 7,8-Dihydroneopterin 3'-triphosphate in the cytosol. GTP 7,8-8,9-dihydrolase (EC 3.5.4.16), no gene assigned.
- 1-4-Dihydroxy-2-naphthoate + Farnesylfarnesylgeraniol => CO2 + PPi + 2-Demethylmenaquinol 8 in the cytosol. 1,4-dihydroxy-2-naphthoate octaprenyltransferase (EC 2.5.1.74), no gene assigned.

Threonine and Lysine Metabolism
- NADPH + NH3 + 2 H+ + tetrahydrodipicolinate => NADP + meso-2,6-Diaminopimelate in the cytosol. diaminopimelate dehydrogenase, no gene assigned.

Starch and sucrose metabolism
- D-Glucose + D-glucose-6-phosphate => H2O + Trehalose 6-phosphate in the cytosol. alpha,alpha-Trehalose-6-phosphate phosphoglucohydrolase (EC 3.2.1.122, 3.2.1.93), no gene assigned.

Fatty Acid Metabolism
- 2 H2O + NADP + Octadecenoyl-CoA => NADPH + O2 + 2 H+ + strcoa in the cytosol. stearoyl-CoA desaturase (n-C18:0CoA -> n-C18:1CoA), no gene assigned.
- 2 H2O + NADP + Hexadecenoyl-CoA => NADPH + O2 + 2 H+ + Palmitoyl-CoA in the cytosol. Palmitoyl-CoA desaturase (n-C16:0CoA -> n-C16:1CoA), no gene assigned.

Biosynthesis of vancomycin group antibiotics
- CO2 + (S)-4-Hydroxymandelate => O2 + p-hydroxyphenylpyruvate in the cytosol. 4-hydroxyphenylpyruvate:oxygen oxidoreductase (decarboxylating) (EC 1.13.11.46), no gene assigned.

Synthesis and degradation of ketone bodies
- Succinate + Acetoacetyl-CoA => Succinyl-CoA + Acetoacetate in the cytosol. succinyl-CoA:acetoacetate CoA-transferase (EC 2.8.3.5), no gene assigned.
- H2O + Acetyl-CoA + Acetoacetyl-CoA => CoA + H+ + HMG-CoA in the cytosol. acetyl-CoA:acetoacetyl-CoA C-acetyltransferase (thioester-hydrolysing, carboxymethyl-forming) (EC 2.3.3.10, 4.1.3.5), no gene assigned.

UTP and CTP dephosphorylation II
- 2 Phosphate + 3 H+ + UMP => 2 H2O + UTP in the cytosol. ATP diphosphohydrolase (phosphate-forming) (EC 3.6.1.5), no gene assigned.

2-oxobutanoate degradation I
- NAD + CoA + 2-Oxobutyrate => NADH + CO2 + Propionyl-CoA in the cytosol. 2-Oxobutanoate dehydrogenase, cytosolic (EC 1.2.1.M8), no gene assigned.

L-lysine biosynthesis I
- Pyruvate + L-Aspartate4-semialdehyde => 2 H2O + H+ + Dihydrodipicolinate in the cytosol. L-Aspartate-4-semialdehyde hydro-lyase (adding pyruvate and cyclizing) (EC 4.2.1.52), no gene assigned.

1,3-propanediol biosynthesis (engineered)
- D-Glucose [extracellular space] + H+ [extracellular space] => D-Glucose [cytosol] + H+ [cytosol]. D-glucose transport in via proton symport, no gene assigned.